Lreu_from_iNF517 (Lactobacillus_reuteri_MM41A_GEM): Pentose phosphate pathway
Organism: GEM for L.reuteri by templateiNF517
6 reactions and 6 genes.
The model file names no subsystems; reactions are grouped by the subsystem or pathway that their identifiers have in BiGG, VMH, KEGG or MetaCyc, so a group may be only a fragment of its pathway.

1. Glucose 6-phosphate dehydrogenase (G6PDH2r), EC 1.1.1.363, 1.1.1.49
   D-Glucose 6-phosphate + NADP+ ⇌ 6-phospho-D-glucono-1,5-lactone + H+ + NADPH  (cytosol)
   Genes: MBLCLPDI_01921

2. 6-phosphogluconolactonase (PGL), EC 3.1.1.31
   6-phospho-D-glucono-1,5-lactone + H2O → 6-Phospho-D-gluconate + H+  (cytosol)
   Genes: MBLCLPDI_00660

3. Phosphogluconate dehydrogenase (GND), EC 1.1.1.351, 1.1.1.44
   6-Phospho-D-gluconate + NADP+ → CO2 + NADPH + D-Ribulose 5-phosphate  (cytosol)
   Genes: MBLCLPDI_01922

4. Ribulose 5-phosphate 3-epimerase (RPE), EC 5.1.3.1
   D-Ribulose 5-phosphate ⇌ D-Xylulose 5-phosphate  (cytosol)
   Genes: MBLCLPDI_01299

5. Ribose-5-phosphate isomerase (RPI), EC 5.3.1.6
   Alpha-D-Ribose 5-phosphate ⇌ D-Ribulose 5-phosphate  (cytosol)
   Genes: MBLCLPDI_00325

6. Glucose 6 phosphate isomerase (G6PI), EC 5.1.3.15, 5.3.1.9
   D-Glucose 6-phosphate ⇌ Beta D glucose 6 phosphate  (cytosol)
   Genes: MBLCLPDI_00462